One subsystem of SRR9206445.asm1 (Gibbons-Lab/2021_microbiome_course_data), a genome-scale metabolic model of an organism or community that the file does not name: 40 reactions and 7 genes.
The model file names no subsystems; reactions are grouped by the subsystem or pathway that their identifiers have in BiGG, VMH, KEGG or MetaCyc, so a group may be only a fragment of its pathway.

- 1,4-alpha-D-glucan [extracellular space] -> 1,4-alpha-D-glucan [periplasm]. 1,4-alpha-D-glucan transport via diffusion (extracellular to periplasm) irreversible (EC 2.4.1.161), no gene assigned. MetaNetX MNXR94694.
- 2,5-diketo-D-gluconate [extracellular space] <-> 2,5-diketo-D-gluconate [periplasm]. 2 5 diketo D gluconate transport via diffusion  extracellular to periplasm, no gene assigned.
- 2-Dehydro-D-gluconate [extracellular space] <-> 2-Dehydro-D-gluconate [periplasm]. Ketogluconate transport via diffusion  extracellular to periplasm, no gene assigned. MetaNetX MNXR94791.
- 4 Oxopentanoate [extracellular space] <-> 4 Oxopentanoate [periplasm]. 4 Oxopentanoate transport via diffusion, no gene assigned.
- Ampicillin [extracellular space] <-> Ampicillin [periplasm]. Ampicilin transport  extracellular, no gene assigned.
- L-Carnosine [extracellular space] <-> L-Carnosine [periplasm]. L Carnosine transport via diffusion  extracellular to periplasm, no gene assigned.
- Chloramphenicol [periplasm] + H+ [periplasm] -> Chloramphenicol [extracellular space] + H+ [cytosol]. Chloramphenicol transport via TolC system, encoded by k141_69_9 or (k141_36_8 and k141_68_84) or (k141_36_8 and k141_36_9 and k141_68_84). MetaNetX MNXR96809.
- Carbon monoxide [extracellular space] <-> Carbon monoxide [periplasm]. Co transport via diffusion (extracellular to periplasm), spontaneous (no gene). MetaNetX MNXR96863.
- Doxorubicin [periplasm] + H+ [periplasm] -> Doxorubicin [extracellular space] + H+ [cytosol]. Doxorubicin transport via TolC system, encoded by k141_36_8 and k141_68_84. MetaNetX MNXR97761.
- Fe(III)dicitrate [extracellular space] + H+ [periplasm] -> Fe(III)dicitrate [periplasm] + H+ [cytosol]. Ferric-dicitrate transport via ton system (extracellular), encoded by k141_116_11. MetaNetX MNXR99509.
- Fe-enterobactin [extracellular space] + H+ [periplasm] -> Fe-enterobactin [periplasm] + H+ [cytosol]. Fe-enterobactin transport via ton system (extracellular), encoded by k141_116_18. MetaNetX MNXR99549.
- Fusidic acid [periplasm] + H+ [periplasm] -> Fusidic acid [extracellular space] + H+ [cytosol]. Fusidic acid transport via TolC system, encoded by k141_36_8 and k141_68_84. MetaNetX MNXR99718.
- Bicarbonate [extracellular space] <-> Bicarbonate [periplasm]. Bicarbonate transport via diffusion (extracellular to periplasm), no gene assigned. Rhea 28695, 28696; MetaNetX MNXR100484.
- Heptanoate [extracellular space] -> Heptanoate [periplasm]. Heptanoate transport via diffusion  extracellular to periplasm, no gene assigned.
- Maltose [extracellular space] -> Maltose [periplasm]. MaltoseMaltotriose transport via diffusion (extracellular to periplasm) irreversible, no gene assigned. Rhea 33171, 33172; MetaNetX MNXR101364.
- M-Xylene [extracellular space] <-> M-Xylene [periplasm]. M xylene  outer membrane porin transport, no gene assigned. MetaNetX MNXR101794.
- Nitrogen [extracellular space] <-> Nitrogen [periplasm]. Nitrogen exchange, diffusion (extra-organism to periplasm), no gene assigned. MetaNetX MNXR101799.
- 10 Phenyldecanoic acid [extracellular space] -> 10 Phenyldecanoic acid [periplasm]. 1  Phenyldecanoic acid transport via diffusion  extracellular to periplasm, no gene assigned.
- 7 Phenylheptanoic acid [extracellular space] -> 7 Phenylheptanoic acid [periplasm]. 7 Phenylheptanoic acid transport via diffusion  extracellular to periplasm, no gene assigned.
- 6 Phenylhexanoic acid [extracellular space] -> 6 Phenylhexanoic acid [periplasm]. 6 Phenylhexanoic transport via diffusion  extracellular to periplasm, no gene assigned.
- 9 Phenylnonanoic acid [extracellular space] -> 9 Phenylnonanoic acid [periplasm]. 9 Phenylnonanoic acid transport via diffusion  extracellular to periplasm, no gene assigned.
- 8 Phenyloctanoic acid [extracellular space] -> 8 Phenyloctanoic acid [periplasm]. 8 Phenyloctanoic acid transport via diffusion  extracellular to periplasm, no gene assigned.
- 5 phenylvaleric acid [extracellular space] -> 5 phenylvaleric acid [periplasm]. 5 Phenylvaleric acid transport via diffusion  extracellular to periplasm, no gene assigned.
- Pentanoate [extracellular space] <-> Pentanoate [periplasm]. Pentanoate transport via diffusion (extracellular to periplasm), no gene assigned. MetaNetX MNXR103320.
- P-methyltoluene [extracellular space] <-> P-methyltoluene [periplasm]. P xylene  outer membrane porin transport, no gene assigned. MetaNetX MNXR103388.
- 3 Hydroxy 10 phenyldecanoic acid [periplasm] <-> 3 Hydroxy 10 phenyldecanoic acid [extracellular space]. R 3 Hydroxyphenyl acid transport diffusion C100  extracellularperiplasm, no gene assigned.
- 3 Hydroxy 5 phenylpentanoic acic [periplasm] <-> 3 Hydroxy 5 phenylpentanoic acic [extracellular space]. R 3 Hydroxyphenyl acid transport diffusion C50  extracellularperiplasm, no gene assigned.
- 3 Hydroxy 6 phenylhexanoic acid [periplasm] <-> 3 Hydroxy 6 phenylhexanoic acid [extracellular space]. R 3 Hydroxyphenyl acid transport diffusion C60  extracellularperiplasm, no gene assigned.
- 3 Hydroxy 7 phenylheptanoic acid [periplasm] <-> 3 Hydroxy 7 phenylheptanoic acid [extracellular space]. R 3 Hydroxyphenyl acid transport diffusion C70  extracellularperiplasm, no gene assigned.
- 3 Hydroxy 8 phenyloctanoic acid [periplasm] <-> 3 Hydroxy 8 phenyloctanoic acid [extracellular space]. R 3 Hydroxyphenyl acid transport diffusion C80  extracellularperiplasm, no gene assigned.
- 3 Hydroxy 9 phenylnonanoic acid [periplasm] <-> 3 Hydroxy 9 phenylnonanoic acid [extracellular space]. R 3 Hydroxyphenyl acid transport diffusion C90  extracellularperiplasm, no gene assigned.
- H+ [periplasm] + Salmochelin-S4-Fe-III [extracellular space] -> H+ [cytosol] + Salmochelin-S4-Fe-III [periplasm]. Salmochelin S4 Fe III transport via ton system extracellular, encoded by k141_116_11. MetaNetX MNXR104258.
- H+ [periplasm] + Siroheme [extracellular space] -> H+ [cytosol] + Siroheme [periplasm]. Siroheme ton dependend transport system  extracellular to periplasm, encoded by k141_130_37.
- 2 4 6 Trinitrotoluene [extracellular space] -> 2 4 6 Trinitrotoluene [periplasm]. Trinitrotoluene transport via diffusion  extracellular to periplasm  irreversible, no gene assigned.
- Toluene [extracellular space] <-> Toluene [periplasm]. Toluene  outer membrane porin transport, no gene assigned. MetaNetX MNXR104917.
- H+ [periplasm] + Tetracycline [periplasm] -> H+ [cytosol] + Tetracycline [extracellular space]. Tetracycline transport via TolC system, encoded by k141_69_9 or (k141_36_8 and k141_68_84) or (k141_36_8 and k141_36_9 and k141_68_84). MetaNetX MNXR104977.
- Novobiocin [extracellular space] <-> Novobiocin [periplasm]. Novobiocin transport via diffusion (extracellular to periplasm), spontaneous (no gene). Rhea 35175, 35176; MetaNetX MNXR102008.
- H+ [periplasm] + Novobiocin [periplasm] -> H+ [cytosol] + Novobiocin [extracellular space]. Novobiocin transport via TolC system, encoded by k141_36_8 and k141_68_84. MetaNetX MNXR102009.
- Protoheme [periplasm] -> Protoheme [extracellular space]. Protoheme transport irreversible out via diffusion (periplasm to extracellular), no gene assigned. MetaNetX MNXR102625.
- H+ [periplasm] + Protoheme [extracellular space] -> H+ [cytosol] + Protoheme [periplasm]. Heme ton dependend transport system  extracellular to periplasm, encoded by k141_130_37.

Genes: k141_69_9, k141_36_8, k141_68_84, k141_36_9, k141_116_11, k141_116_18, k141_130_37

Subsystem: Transport, Outer Membrane